A KEGG organism pathway
Organism: Neisseria meningitidis 053442 (serogroup C) (Prokaryotes > Bacteria > Betaproteobacteria > Neisseria)
Derived from the reference map by orthology, which does not show that the pathway is active here.

Interactions and regulation (reference wiring, genes placed by orthology)
NMCC_1293 [iscS] activates NMCC_0637 [tusA].
NMCC_1293 [iscS] activates thiF.

Genes
trmU (NMCC_1458): tRNA (5-methylaminomethyl-2-thiouridylate)-methyltransferase [K00566; EC 2.8.1.13]
thiS (NMCC_0115): sulfur carrier protein [K03154]
NMCC_0637: tRNA 2-thiouridine synthesizing protein A [K04085; EC 2.8.1.-]
NMCC_1293: NifS-like aminotranfserase [K04487; EC 2.8.1.7]
thiF (NMCC_0125): 5-(beta-hydroxyethyl)thiazole monophosphate synthesis protein [K21029; EC 2.7.7.80]

This pathway is Sulfur relay system - Neisseria meningitidis 053442 (serogroup C).
KEGG pathway nmn04122
Class: Genetic Information Processing > Folding, sorting and degradation

Ubiquitin and ubiquitin-like proteins (Ubls) are signalling messengers that control many cellular functions, such as cell proliferation, apoptosis, and DNA repair. It is suggested that Ub-protein modification evolved from prokaryotic sulfurtransfer systems. Molybdenum cofactor (Moco) and thiamin are sulfur-containing cofactors whose biosynthesis includes a key sulfur transfer step that uses unique sulfur carrier proteins, MoaD and ThiS. Ubiquitin, MoaD, and ThiS are all structurally related proteins whose C-termini are activated through adenylation by homologous E1-like enzymes. s2T biosynthesis may share similar chemistry with Moco and thiamin synthesis. In Saccharomyces cerevisiae, Urm1 and Uba4 function as part of a ubl protein conjugation system, though they have sequence homology to bacterial sulfur-transfer enzymes and the ability to function in sulfur transfer.
